Sialic Acid Metabolism in Listeria monocytogenes J0161
Subsystem of Listeria monocytogenes J0161 SEED model (ModelSEED/ProjectNotebooks), a genome-scale metabolic model of Listeria monocytogenes J0161. It holds 5 reactions and 4 genes.

- Acetyl-CoA + D-Glucosamine1-phosphate → CoA + H+ + N-Acetyl-D-glucosamine1-phosphate in the cytosol. Acetyl-CoA:D-glucosamine-1-phosphate N-acetyltransferase (EC 2.3.1.157), encoded by peg.843.
- UTP + N-Acetyl-D-glucosamine1-phosphate ⇌ PPi + UDP-N-acetylglucosamine in the cytosol. UTP:N-acetyl-alpha-D-glucosamine-1-phosphate uridylyltransferase (EC 2.7.7.23), encoded by peg.843.
- UDP-N-acetylglucosamine ⇌ UDP-N-acetyl-D-mannosamine in the cytosol. UDP-N-acetyl-D-glucosamine 2-epimerase (EC 5.1.3.14), encoded by peg.2576.
- N-Acetyl-D-glucosamine 6-phosphate ⇌ N-Acetylmannosamine 6-phosphate in the cytosol. N-Acetyl-D-glucosamine 6-phosphate 2-epimerase (EC 5.1.3.9), encoded by peg.1963.
- D-Glucosamine1-phosphate ⇌ D-Glucosamine phosphate in the cytosol. D-Glucosamine 1-phosphate 1,6-phosphomutase (EC 5.4.2.10), encoded by peg.339.

Genes: peg.843, peg.1963, peg.2576, peg.339